Lachnobacterium_bovis_C6A12_[LacbovC6A12_FD]-draft (thh32/MiMiC2): biotin-carboxyl carrier protein assembly
Organism: Lachnobacterium bovis C6A12
3 reactions and 2 genes.

1. Acetyl-CoA carbon-dioxide ligase (rxn05321_c0), EC 2.1.3.15
   Acetyl-CoA + carboxybiotin -> Malonyl-CoA + BIOT  (cytosol)
   Genes: scaffold00004_125836_127242 and scaffold00005_99743_101128

2. biotin-carboxyl-carrier-protein:carbon-dioxide ligase (ADP-forming) (rxn06672_c0), EC 6.3.4.14
   ATP + H2CO3 + Holo-[carboxylase] -> Phosphate + H+ + ADP + Carboxybiotin-carboxyl-carrier protein  (cytosol)
   Genes: scaffold00004_125836_127242 and scaffold00005_99743_101128

3. Acetyl-CoA:carbon-dioxide ligase (ADP-forming) (rxn06673_c0), EC 2.1.3.15
   Acetyl-CoA + Carboxybiotin-carboxyl-carrier protein -> Malonyl-CoA + Holo-[carboxylase]  (cytosol)
   Genes: scaffold00004_125836_127242 and scaffold00005_99743_101128

Genes: scaffold00004_125836_127242, scaffold00005_99743_101128